Transport in Homo sapiens (part 77 of 102)
Subsystem of EC_HMR_wBiomass (SysBioChalmers/EnzymeConstrained_humanModels), a genome-scale metabolic model of Homo sapiens. It holds 22879 reactions.
The model file names no subsystems; reactions are grouped by the subsystem or pathway that their identifiers have in BiGG, VMH, KEGG or MetaCyc, so a group may be only a fragment of its pathway.

17377. (No13) (HMR_0176No13)
   4.62963e-05 prot_A6NFH5 [peroxisome] + pmet_HMR_0176 [extracellular] → nonanoic acid [cytosol]

17378. (No14) (HMR_0176No14)
   4.62963e-05 prot_Q0Z7S8 [peroxisome] + pmet_HMR_0176 [extracellular] → nonanoic acid [cytosol]

17379. (No1) (HMR_0179No1)
   4.62963e-05 prot_Q9Y2P4 [peroxisome] + pmet_HMR_0179 [extracellular] → decanoic acid [cytosol]

17380. (No2) (HMR_0179No2)
   4.62963e-05 prot_P05413 [peroxisome] + pmet_HMR_0179 [extracellular] → decanoic acid [cytosol]

17381. (No3) (HMR_0179No3)
   4.62963e-05 prot_Q6PCB7 [peroxisome] + pmet_HMR_0179 [extracellular] → decanoic acid [cytosol]

17382. (No4) (HMR_0179No4)
   4.62963e-05 prot_P16671 [peroxisome] + pmet_HMR_0179 [extracellular] → decanoic acid [cytosol]

17383. (No5) (HMR_0179No5)
   4.62963e-05 prot_Q5K4L6 [peroxisome] + pmet_HMR_0179 [extracellular] → decanoic acid [cytosol]

17384. (No6) (HMR_0179No6)
   4.62963e-05 prot_P12104 [peroxisome] + pmet_HMR_0179 [extracellular] → decanoic acid [cytosol]

17385. (No7) (HMR_0179No7)
   4.62963e-05 prot_P07148 [peroxisome] + pmet_HMR_0179 [extracellular] → decanoic acid [cytosol]

17386. (No8) (HMR_0179No8)
   4.62963e-05 prot_O15540 [peroxisome] + pmet_HMR_0179 [extracellular] → decanoic acid [cytosol]

17387. (No9) (HMR_0179No9)
   4.62963e-05 prot_Q01469 [peroxisome] + pmet_HMR_0179 [extracellular] → decanoic acid [cytosol]

17388. (No10) (HMR_0179No10)
   4.62963e-05 prot_Q6P1M0 [peroxisome] + pmet_HMR_0179 [extracellular] → decanoic acid [cytosol]

17389. (No11) (HMR_0179No11)
   4.62963e-05 prot_P51161 [peroxisome] + pmet_HMR_0179 [extracellular] → decanoic acid [cytosol]

17390. (No12) (HMR_0179No12)
   4.62963e-05 prot_P15090 [peroxisome] + pmet_HMR_0179 [extracellular] → decanoic acid [cytosol]

17391. (No13) (HMR_0179No13)
   4.62963e-05 prot_A6NFH5 [peroxisome] + pmet_HMR_0179 [extracellular] → decanoic acid [cytosol]

17392. (No14) (HMR_0179No14)
   4.62963e-05 prot_Q0Z7S8 [peroxisome] + pmet_HMR_0179 [extracellular] → decanoic acid [cytosol]

17393. (No1) (HMR_0183No1)
   4.62963e-05 prot_Q9Y2P4 [peroxisome] + pmet_HMR_0183 [extracellular] → undecylic acid [cytosol]

17394. (No2) (HMR_0183No2)
   4.62963e-05 prot_P05413 [peroxisome] + pmet_HMR_0183 [extracellular] → undecylic acid [cytosol]

17395. (No3) (HMR_0183No3)
   4.62963e-05 prot_Q6PCB7 [peroxisome] + pmet_HMR_0183 [extracellular] → undecylic acid [cytosol]

17396. (No4) (HMR_0183No4)
   4.62963e-05 prot_P16671 [peroxisome] + pmet_HMR_0183 [extracellular] → undecylic acid [cytosol]

17397. (No5) (HMR_0183No5)
   4.62963e-05 prot_Q5K4L6 [peroxisome] + pmet_HMR_0183 [extracellular] → undecylic acid [cytosol]

17398. (No6) (HMR_0183No6)
   4.62963e-05 prot_P12104 [peroxisome] + pmet_HMR_0183 [extracellular] → undecylic acid [cytosol]

17399. (No7) (HMR_0183No7)
   4.62963e-05 prot_P07148 [peroxisome] + pmet_HMR_0183 [extracellular] → undecylic acid [cytosol]

17400. (No8) (HMR_0183No8)
   4.62963e-05 prot_O15540 [peroxisome] + pmet_HMR_0183 [extracellular] → undecylic acid [cytosol]

17401. (No9) (HMR_0183No9)
   4.62963e-05 prot_Q01469 [peroxisome] + pmet_HMR_0183 [extracellular] → undecylic acid [cytosol]

17402. (No10) (HMR_0183No10)
   4.62963e-05 prot_Q6P1M0 [peroxisome] + pmet_HMR_0183 [extracellular] → undecylic acid [cytosol]

17403. (No11) (HMR_0183No11)
   4.62963e-05 prot_P51161 [peroxisome] + pmet_HMR_0183 [extracellular] → undecylic acid [cytosol]

17404. (No12) (HMR_0183No12)
   4.62963e-05 prot_P15090 [peroxisome] + pmet_HMR_0183 [extracellular] → undecylic acid [cytosol]

17405. (No13) (HMR_0183No13)
   4.62963e-05 prot_A6NFH5 [peroxisome] + pmet_HMR_0183 [extracellular] → undecylic acid [cytosol]

17406. (No14) (HMR_0183No14)
   4.62963e-05 prot_Q0Z7S8 [peroxisome] + pmet_HMR_0183 [extracellular] → undecylic acid [cytosol]

17407. (No1) (HMR_0187No1)
   4.62963e-05 prot_Q9Y2P4 [peroxisome] + pmet_HMR_0187 [extracellular] → lauric acid [cytosol]

17408. (No2) (HMR_0187No2)
   4.62963e-05 prot_P05413 [peroxisome] + pmet_HMR_0187 [extracellular] → lauric acid [cytosol]

17409. (No3) (HMR_0187No3)
   4.62963e-05 prot_Q6PCB7 [peroxisome] + pmet_HMR_0187 [extracellular] → lauric acid [cytosol]

17410. (No4) (HMR_0187No4)
   4.62963e-05 prot_P16671 [peroxisome] + pmet_HMR_0187 [extracellular] → lauric acid [cytosol]

17411. (No5) (HMR_0187No5)
   4.62963e-05 prot_Q5K4L6 [peroxisome] + pmet_HMR_0187 [extracellular] → lauric acid [cytosol]

17412. (No6) (HMR_0187No6)
   4.62963e-05 prot_P12104 [peroxisome] + pmet_HMR_0187 [extracellular] → lauric acid [cytosol]

17413. (No7) (HMR_0187No7)
   4.62963e-05 prot_P07148 [peroxisome] + pmet_HMR_0187 [extracellular] → lauric acid [cytosol]

17414. (No8) (HMR_0187No8)
   4.62963e-05 prot_O15540 [peroxisome] + pmet_HMR_0187 [extracellular] → lauric acid [cytosol]

17415. (No9) (HMR_0187No9)
   4.62963e-05 prot_Q01469 [peroxisome] + pmet_HMR_0187 [extracellular] → lauric acid [cytosol]

17416. (No10) (HMR_0187No10)
   4.62963e-05 prot_Q6P1M0 [peroxisome] + pmet_HMR_0187 [extracellular] → lauric acid [cytosol]

17417. (No11) (HMR_0187No11)
   4.62963e-05 prot_P51161 [peroxisome] + pmet_HMR_0187 [extracellular] → lauric acid [cytosol]

17418. (No12) (HMR_0187No12)
   4.62963e-05 prot_P15090 [peroxisome] + pmet_HMR_0187 [extracellular] → lauric acid [cytosol]

17419. (No13) (HMR_0187No13)
   4.62963e-05 prot_A6NFH5 [peroxisome] + pmet_HMR_0187 [extracellular] → lauric acid [cytosol]

17420. (No14) (HMR_0187No14)
   4.62963e-05 prot_Q0Z7S8 [peroxisome] + pmet_HMR_0187 [extracellular] → lauric acid [cytosol]

17421. (No1) (HMR_0190No1)
   6.61376e-11 prot_O43570 [peroxisome] + pmet_HMR_0190 [cytosol] → ADP [cytosol] + lauric acid [extracellular] + Pi [cytosol]

17422. (No2) (HMR_0190No2)
   6.61376e-11 prot_P00918 [peroxisome] + pmet_HMR_0190 [cytosol] → ADP [cytosol] + lauric acid [extracellular] + Pi [cytosol]

17423. (No3) (HMR_0190No3)
   6.61376e-11 prot_Q16790 [peroxisome] + pmet_HMR_0190 [cytosol] → ADP [cytosol] + lauric acid [extracellular] + Pi [cytosol]

17424. (No4) (HMR_0190No4)
   6.61376e-11 prot_Q9ULX7 [peroxisome] + pmet_HMR_0190 [cytosol] → ADP [cytosol] + lauric acid [extracellular] + Pi [cytosol]

17425. (No5) (HMR_0190No5)
   6.61376e-11 prot_P23280 [peroxisome] + pmet_HMR_0190 [cytosol] → ADP [cytosol] + lauric acid [extracellular] + Pi [cytosol]

17426. (No6) (HMR_0190No6)
   6.61376e-11 prot_P00915 [peroxisome] + pmet_HMR_0190 [cytosol] → ADP [cytosol] + lauric acid [extracellular] + Pi [cytosol]

17427. (No7) (HMR_0190No7)
   6.61376e-11 prot_Q13564 [peroxisome] + pmet_HMR_0190 [cytosol] → ADP [cytosol] + lauric acid [extracellular] + Pi [cytosol]

17428. (No8) (HMR_0190No8)
   6.61376e-11 prot_P07451 [peroxisome] + pmet_HMR_0190 [cytosol] → ADP [cytosol] + lauric acid [extracellular] + Pi [cytosol]

17429. (No9) (HMR_0190No9)
   6.61376e-11 prot_O95477 [peroxisome] + pmet_HMR_0190 [cytosol] → ADP [cytosol] + lauric acid [extracellular] + Pi [cytosol]

17430. (No10) (HMR_0190No10)
   pmet_HMR_0190 [cytosol] + 6.61376e-11 prot_O43747 [peroxisome] → ADP [cytosol] + lauric acid [extracellular] + Pi [cytosol]

17431. (No11) (HMR_0190No11)
   6.61376e-11 prot_P22748 [peroxisome] + pmet_HMR_0190 [cytosol] → ADP [cytosol] + lauric acid [extracellular] + Pi [cytosol]

17432. (No12) (HMR_0190No12)
   6.61376e-11 prot_P43166 [peroxisome] + pmet_HMR_0190 [cytosol] → ADP [cytosol] + lauric acid [extracellular] + Pi [cytosol]

17433. (No13) (HMR_0190No13)
   6.61376e-11 prot_Q8WTZ4 [peroxisome] + pmet_HMR_0190 [cytosol] → ADP [cytosol] + lauric acid [extracellular] + Pi [cytosol]

17434. (No14) (HMR_0190No14)
   6.61376e-11 prot_P35218 [peroxisome] + pmet_HMR_0190 [cytosol] → ADP [cytosol] + lauric acid [extracellular] + Pi [cytosol]

17435. (No15) (HMR_0190No15)
   6.61376e-11 prot_P35219 [peroxisome] + pmet_HMR_0190 [cytosol] → ADP [cytosol] + lauric acid [extracellular] + Pi [cytosol]

17436. (No16) (HMR_0190No16)
   6.61376e-11 prot_Q8N1Q1 [peroxisome] + pmet_HMR_0190 [cytosol] → ADP [cytosol] + lauric acid [extracellular] + Pi [cytosol]

17437. (No1) (HMR_0191No1)
   4.62963e-05 prot_Q9Y2P4 [peroxisome] + pmet_HMR_0191 [extracellular] → tridecylic acid [cytosol]

17438. (No2) (HMR_0191No2)
   4.62963e-05 prot_P05413 [peroxisome] + pmet_HMR_0191 [extracellular] → tridecylic acid [cytosol]

17439. (No3) (HMR_0191No3)
   4.62963e-05 prot_Q6PCB7 [peroxisome] + pmet_HMR_0191 [extracellular] → tridecylic acid [cytosol]

17440. (No4) (HMR_0191No4)
   4.62963e-05 prot_P16671 [peroxisome] + pmet_HMR_0191 [extracellular] → tridecylic acid [cytosol]

17441. (No5) (HMR_0191No5)
   4.62963e-05 prot_Q5K4L6 [peroxisome] + pmet_HMR_0191 [extracellular] → tridecylic acid [cytosol]

17442. (No6) (HMR_0191No6)
   4.62963e-05 prot_P12104 [peroxisome] + pmet_HMR_0191 [extracellular] → tridecylic acid [cytosol]

17443. (No7) (HMR_0191No7)
   4.62963e-05 prot_P07148 [peroxisome] + pmet_HMR_0191 [extracellular] → tridecylic acid [cytosol]

17444. (No8) (HMR_0191No8)
   4.62963e-05 prot_O15540 [peroxisome] + pmet_HMR_0191 [extracellular] → tridecylic acid [cytosol]

17445. (No9) (HMR_0191No9)
   4.62963e-05 prot_Q01469 [peroxisome] + pmet_HMR_0191 [extracellular] → tridecylic acid [cytosol]

17446. (No10) (HMR_0191No10)
   4.62963e-05 prot_Q6P1M0 [peroxisome] + pmet_HMR_0191 [extracellular] → tridecylic acid [cytosol]

17447. (No11) (HMR_0191No11)
   4.62963e-05 prot_P51161 [peroxisome] + pmet_HMR_0191 [extracellular] → tridecylic acid [cytosol]

17448. (No12) (HMR_0191No12)
   4.62963e-05 prot_P15090 [peroxisome] + pmet_HMR_0191 [extracellular] → tridecylic acid [cytosol]

17449. (No13) (HMR_0191No13)
   4.62963e-05 prot_A6NFH5 [peroxisome] + pmet_HMR_0191 [extracellular] → tridecylic acid [cytosol]

17450. (No14) (HMR_0191No14)
   4.62963e-05 prot_Q0Z7S8 [peroxisome] + pmet_HMR_0191 [extracellular] → tridecylic acid [cytosol]

17451. (No1) (HMR_0195No1)
   4.62963e-05 prot_Q9Y2P4 [peroxisome] + pmet_HMR_0195 [extracellular] → myristic acid [cytosol]

17452. (No2) (HMR_0195No2)
   4.62963e-05 prot_P05413 [peroxisome] + pmet_HMR_0195 [extracellular] → myristic acid [cytosol]

17453. (No3) (HMR_0195No3)
   4.62963e-05 prot_Q6PCB7 [peroxisome] + pmet_HMR_0195 [extracellular] → myristic acid [cytosol]

17454. (No4) (HMR_0195No4)
   4.62963e-05 prot_P16671 [peroxisome] + pmet_HMR_0195 [extracellular] → myristic acid [cytosol]

17455. (No5) (HMR_0195No5)
   4.62963e-05 prot_Q5K4L6 [peroxisome] + pmet_HMR_0195 [extracellular] → myristic acid [cytosol]

17456. (No6) (HMR_0195No6)
   4.62963e-05 prot_P12104 [peroxisome] + pmet_HMR_0195 [extracellular] → myristic acid [cytosol]

17457. (No7) (HMR_0195No7)
   4.62963e-05 prot_P07148 [peroxisome] + pmet_HMR_0195 [extracellular] → myristic acid [cytosol]

17458. (No8) (HMR_0195No8)
   4.62963e-05 prot_O15540 [peroxisome] + pmet_HMR_0195 [extracellular] → myristic acid [cytosol]

17459. (No9) (HMR_0195No9)
   4.62963e-05 prot_Q01469 [peroxisome] + pmet_HMR_0195 [extracellular] → myristic acid [cytosol]

17460. (No10) (HMR_0195No10)
   4.62963e-05 prot_Q6P1M0 [peroxisome] + pmet_HMR_0195 [extracellular] → myristic acid [cytosol]

17461. (No11) (HMR_0195No11)
   4.62963e-05 prot_P51161 [peroxisome] + pmet_HMR_0195 [extracellular] → myristic acid [cytosol]

17462. (No12) (HMR_0195No12)
   4.62963e-05 prot_P15090 [peroxisome] + pmet_HMR_0195 [extracellular] → myristic acid [cytosol]

17463. (No13) (HMR_0195No13)
   4.62963e-05 prot_A6NFH5 [peroxisome] + pmet_HMR_0195 [extracellular] → myristic acid [cytosol]

17464. (No14) (HMR_0195No14)
   4.62963e-05 prot_Q0Z7S8 [peroxisome] + pmet_HMR_0195 [extracellular] → myristic acid [cytosol]

17465. (No1) (HMR_0199No1)
   4.62963e-05 prot_Q9Y2P4 [peroxisome] + pmet_HMR_0199 [extracellular] → (9E)-tetradecenoic acid [cytosol]

17466. (No2) (HMR_0199No2)
   4.62963e-05 prot_P05413 [peroxisome] + pmet_HMR_0199 [extracellular] → (9E)-tetradecenoic acid [cytosol]

17467. (No3) (HMR_0199No3)
   4.62963e-05 prot_Q6PCB7 [peroxisome] + pmet_HMR_0199 [extracellular] → (9E)-tetradecenoic acid [cytosol]

17468. (No4) (HMR_0199No4)
   4.62963e-05 prot_P16671 [peroxisome] + pmet_HMR_0199 [extracellular] → (9E)-tetradecenoic acid [cytosol]

17469. (No5) (HMR_0199No5)
   4.62963e-05 prot_Q5K4L6 [peroxisome] + pmet_HMR_0199 [extracellular] → (9E)-tetradecenoic acid [cytosol]

17470. (No6) (HMR_0199No6)
   4.62963e-05 prot_P12104 [peroxisome] + pmet_HMR_0199 [extracellular] → (9E)-tetradecenoic acid [cytosol]

17471. (No7) (HMR_0199No7)
   4.62963e-05 prot_P07148 [peroxisome] + pmet_HMR_0199 [extracellular] → (9E)-tetradecenoic acid [cytosol]

17472. (No8) (HMR_0199No8)
   4.62963e-05 prot_O15540 [peroxisome] + pmet_HMR_0199 [extracellular] → (9E)-tetradecenoic acid [cytosol]

17473. (No9) (HMR_0199No9)
   4.62963e-05 prot_Q01469 [peroxisome] + pmet_HMR_0199 [extracellular] → (9E)-tetradecenoic acid [cytosol]

17474. (No10) (HMR_0199No10)
   4.62963e-05 prot_Q6P1M0 [peroxisome] + pmet_HMR_0199 [extracellular] → (9E)-tetradecenoic acid [cytosol]

17475. (No11) (HMR_0199No11)
   4.62963e-05 prot_P51161 [peroxisome] + pmet_HMR_0199 [extracellular] → (9E)-tetradecenoic acid [cytosol]

17476. (No12) (HMR_0199No12)
   4.62963e-05 prot_P15090 [peroxisome] + pmet_HMR_0199 [extracellular] → (9E)-tetradecenoic acid [cytosol]

17477. (No13) (HMR_0199No13)
   4.62963e-05 prot_A6NFH5 [peroxisome] + pmet_HMR_0199 [extracellular] → (9E)-tetradecenoic acid [cytosol]

17478. (No14) (HMR_0199No14)
   4.62963e-05 prot_Q0Z7S8 [peroxisome] + pmet_HMR_0199 [extracellular] → (9E)-tetradecenoic acid [cytosol]

17479. (No1) (HMR_0203No1)
   4.62963e-05 prot_Q9Y2P4 [peroxisome] + pmet_HMR_0203 [extracellular] → (7Z)-tetradecenoic acid [cytosol]

17480. (No2) (HMR_0203No2)
   4.62963e-05 prot_P05413 [peroxisome] + pmet_HMR_0203 [extracellular] → (7Z)-tetradecenoic acid [cytosol]

17481. (No3) (HMR_0203No3)
   4.62963e-05 prot_Q6PCB7 [peroxisome] + pmet_HMR_0203 [extracellular] → (7Z)-tetradecenoic acid [cytosol]

17482. (No4) (HMR_0203No4)
   4.62963e-05 prot_P16671 [peroxisome] + pmet_HMR_0203 [extracellular] → (7Z)-tetradecenoic acid [cytosol]

17483. (No5) (HMR_0203No5)
   4.62963e-05 prot_Q5K4L6 [peroxisome] + pmet_HMR_0203 [extracellular] → (7Z)-tetradecenoic acid [cytosol]

17484. (No6) (HMR_0203No6)
   4.62963e-05 prot_P12104 [peroxisome] + pmet_HMR_0203 [extracellular] → (7Z)-tetradecenoic acid [cytosol]

17485. (No7) (HMR_0203No7)
   4.62963e-05 prot_P07148 [peroxisome] + pmet_HMR_0203 [extracellular] → (7Z)-tetradecenoic acid [cytosol]

17486. (No8) (HMR_0203No8)
   4.62963e-05 prot_O15540 [peroxisome] + pmet_HMR_0203 [extracellular] → (7Z)-tetradecenoic acid [cytosol]

17487. (No9) (HMR_0203No9)
   4.62963e-05 prot_Q01469 [peroxisome] + pmet_HMR_0203 [extracellular] → (7Z)-tetradecenoic acid [cytosol]

17488. (No10) (HMR_0203No10)
   4.62963e-05 prot_Q6P1M0 [peroxisome] + pmet_HMR_0203 [extracellular] → (7Z)-tetradecenoic acid [cytosol]

17489. (No11) (HMR_0203No11)
   4.62963e-05 prot_P51161 [peroxisome] + pmet_HMR_0203 [extracellular] → (7Z)-tetradecenoic acid [cytosol]

17490. (No12) (HMR_0203No12)
   4.62963e-05 prot_P15090 [peroxisome] + pmet_HMR_0203 [extracellular] → (7Z)-tetradecenoic acid [cytosol]

17491. (No13) (HMR_0203No13)
   4.62963e-05 prot_A6NFH5 [peroxisome] + pmet_HMR_0203 [extracellular] → (7Z)-tetradecenoic acid [cytosol]

17492. (No14) (HMR_0203No14)
   4.62963e-05 prot_Q0Z7S8 [peroxisome] + pmet_HMR_0203 [extracellular] → (7Z)-tetradecenoic acid [cytosol]

17493. (No1) (HMR_0208No1)
   4.62963e-05 prot_Q9Y2P4 [peroxisome] + pmet_HMR_0208 [extracellular] → physeteric acid [cytosol]

17494. (No2) (HMR_0208No2)
   4.62963e-05 prot_P05413 [peroxisome] + pmet_HMR_0208 [extracellular] → physeteric acid [cytosol]

17495. (No3) (HMR_0208No3)
   4.62963e-05 prot_Q6PCB7 [peroxisome] + pmet_HMR_0208 [extracellular] → physeteric acid [cytosol]

17496. (No4) (HMR_0208No4)
   4.62963e-05 prot_P16671 [peroxisome] + pmet_HMR_0208 [extracellular] → physeteric acid [cytosol]

17497. (No5) (HMR_0208No5)
   4.62963e-05 prot_Q5K4L6 [peroxisome] + pmet_HMR_0208 [extracellular] → physeteric acid [cytosol]

17498. (No6) (HMR_0208No6)
   4.62963e-05 prot_P12104 [peroxisome] + pmet_HMR_0208 [extracellular] → physeteric acid [cytosol]

17499. (No7) (HMR_0208No7)
   4.62963e-05 prot_P07148 [peroxisome] + pmet_HMR_0208 [extracellular] → physeteric acid [cytosol]

17500. (No8) (HMR_0208No8)
   4.62963e-05 prot_O15540 [peroxisome] + pmet_HMR_0208 [extracellular] → physeteric acid [cytosol]

17501. (No9) (HMR_0208No9)
   4.62963e-05 prot_Q01469 [peroxisome] + pmet_HMR_0208 [extracellular] → physeteric acid [cytosol]

17502. (No10) (HMR_0208No10)
   4.62963e-05 prot_Q6P1M0 [peroxisome] + pmet_HMR_0208 [extracellular] → physeteric acid [cytosol]

17503. (No11) (HMR_0208No11)
   4.62963e-05 prot_P51161 [peroxisome] + pmet_HMR_0208 [extracellular] → physeteric acid [cytosol]

17504. (No12) (HMR_0208No12)
   4.62963e-05 prot_P15090 [peroxisome] + pmet_HMR_0208 [extracellular] → physeteric acid [cytosol]

17505. (No13) (HMR_0208No13)
   4.62963e-05 prot_A6NFH5 [peroxisome] + pmet_HMR_0208 [extracellular] → physeteric acid [cytosol]

17506. (No14) (HMR_0208No14)
   4.62963e-05 prot_Q0Z7S8 [peroxisome] + pmet_HMR_0208 [extracellular] → physeteric acid [cytosol]

17507. (No1) (HMR_0212No1)
   4.62963e-05 prot_Q9Y2P4 [peroxisome] + pmet_HMR_0212 [extracellular] → pentadecylic acid [cytosol]

17508. (No2) (HMR_0212No2)
   4.62963e-05 prot_P05413 [peroxisome] + pmet_HMR_0212 [extracellular] → pentadecylic acid [cytosol]

17509. (No3) (HMR_0212No3)
   4.62963e-05 prot_Q6PCB7 [peroxisome] + pmet_HMR_0212 [extracellular] → pentadecylic acid [cytosol]

17510. (No4) (HMR_0212No4)
   4.62963e-05 prot_P16671 [peroxisome] + pmet_HMR_0212 [extracellular] → pentadecylic acid [cytosol]

17511. (No5) (HMR_0212No5)
   4.62963e-05 prot_Q5K4L6 [peroxisome] + pmet_HMR_0212 [extracellular] → pentadecylic acid [cytosol]

17512. (No6) (HMR_0212No6)
   4.62963e-05 prot_P12104 [peroxisome] + pmet_HMR_0212 [extracellular] → pentadecylic acid [cytosol]

17513. (No7) (HMR_0212No7)
   4.62963e-05 prot_P07148 [peroxisome] + pmet_HMR_0212 [extracellular] → pentadecylic acid [cytosol]

17514. (No8) (HMR_0212No8)
   4.62963e-05 prot_O15540 [peroxisome] + pmet_HMR_0212 [extracellular] → pentadecylic acid [cytosol]

17515. (No9) (HMR_0212No9)
   4.62963e-05 prot_Q01469 [peroxisome] + pmet_HMR_0212 [extracellular] → pentadecylic acid [cytosol]

17516. (No10) (HMR_0212No10)
   4.62963e-05 prot_Q6P1M0 [peroxisome] + pmet_HMR_0212 [extracellular] → pentadecylic acid [cytosol]

17517. (No11) (HMR_0212No11)
   4.62963e-05 prot_P51161 [peroxisome] + pmet_HMR_0212 [extracellular] → pentadecylic acid [cytosol]

17518. (No12) (HMR_0212No12)
   4.62963e-05 prot_P15090 [peroxisome] + pmet_HMR_0212 [extracellular] → pentadecylic acid [cytosol]

17519. (No13) (HMR_0212No13)
   4.62963e-05 prot_A6NFH5 [peroxisome] + pmet_HMR_0212 [extracellular] → pentadecylic acid [cytosol]

17520. (No14) (HMR_0212No14)
   4.62963e-05 prot_Q0Z7S8 [peroxisome] + pmet_HMR_0212 [extracellular] → pentadecylic acid [cytosol]

17521. (No1) (HMR_0216No1)
   0.0106838 prot_Q9Y2P4 [peroxisome] + pmet_HMR_0216 [extracellular] → palmitate [cytosol]

17522. (No2) (HMR_0216No2)
   0.0106838 prot_P05413 [peroxisome] + pmet_HMR_0216 [extracellular] → palmitate [cytosol]

17523. (No3) (HMR_0216No3)
   0.0106838 prot_Q6PCB7 [peroxisome] + pmet_HMR_0216 [extracellular] → palmitate [cytosol]

17524. (No4) (HMR_0216No4)
   0.0106838 prot_P16671 [peroxisome] + pmet_HMR_0216 [extracellular] → palmitate [cytosol]

17525. (No5) (HMR_0216No5)
   0.0106838 prot_Q5K4L6 [peroxisome] + pmet_HMR_0216 [extracellular] → palmitate [cytosol]

17526. (No6) (HMR_0216No6)
   0.0106838 prot_P12104 [peroxisome] + pmet_HMR_0216 [extracellular] → palmitate [cytosol]

17527. (No7) (HMR_0216No7)
   0.0106838 prot_P07148 [peroxisome] + pmet_HMR_0216 [extracellular] → palmitate [cytosol]

17528. (No8) (HMR_0216No8)
   0.0106838 prot_O15540 [peroxisome] + pmet_HMR_0216 [extracellular] → palmitate [cytosol]

17529. (No9) (HMR_0216No9)
   0.0106838 prot_Q01469 [peroxisome] + pmet_HMR_0216 [extracellular] → palmitate [cytosol]

17530. (No10) (HMR_0216No10)
   0.0106838 prot_Q6P1M0 [peroxisome] + pmet_HMR_0216 [extracellular] → palmitate [cytosol]

17531. (No11) (HMR_0216No11)
   0.0106838 prot_P51161 [peroxisome] + pmet_HMR_0216 [extracellular] → palmitate [cytosol]

17532. (No12) (HMR_0216No12)
   0.0106838 prot_P15090 [peroxisome] + pmet_HMR_0216 [extracellular] → palmitate [cytosol]

17533. (No13) (HMR_0216No13)
   0.0106838 prot_A6NFH5 [peroxisome] + pmet_HMR_0216 [extracellular] → palmitate [cytosol]

17534. (No14) (HMR_0216No14)
   0.0106838 prot_Q0Z7S8 [peroxisome] + pmet_HMR_0216 [extracellular] → palmitate [cytosol]

17535. (No1) (HMR_0225No1)
   4.62963e-05 prot_Q9Y2P4 [peroxisome] + pmet_HMR_0225 [extracellular] → palmitolate [cytosol]

17536. (No2) (HMR_0225No2)
   4.62963e-05 prot_P05413 [peroxisome] + pmet_HMR_0225 [extracellular] → palmitolate [cytosol]

17537. (No3) (HMR_0225No3)
   4.62963e-05 prot_Q6PCB7 [peroxisome] + pmet_HMR_0225 [extracellular] → palmitolate [cytosol]

17538. (No4) (HMR_0225No4)
   4.62963e-05 prot_P16671 [peroxisome] + pmet_HMR_0225 [extracellular] → palmitolate [cytosol]

17539. (No5) (HMR_0225No5)
   4.62963e-05 prot_Q5K4L6 [peroxisome] + pmet_HMR_0225 [extracellular] → palmitolate [cytosol]

17540. (No6) (HMR_0225No6)
   4.62963e-05 prot_P12104 [peroxisome] + pmet_HMR_0225 [extracellular] → palmitolate [cytosol]

17541. (No7) (HMR_0225No7)
   4.62963e-05 prot_P07148 [peroxisome] + pmet_HMR_0225 [extracellular] → palmitolate [cytosol]

17542. (No8) (HMR_0225No8)
   4.62963e-05 prot_O15540 [peroxisome] + pmet_HMR_0225 [extracellular] → palmitolate [cytosol]

17543. (No9) (HMR_0225No9)
   4.62963e-05 prot_Q01469 [peroxisome] + pmet_HMR_0225 [extracellular] → palmitolate [cytosol]

17544. (No10) (HMR_0225No10)
   4.62963e-05 prot_Q6P1M0 [peroxisome] + pmet_HMR_0225 [extracellular] → palmitolate [cytosol]

17545. (No11) (HMR_0225No11)
   4.62963e-05 prot_P51161 [peroxisome] + pmet_HMR_0225 [extracellular] → palmitolate [cytosol]

17546. (No12) (HMR_0225No12)
   4.62963e-05 prot_P15090 [peroxisome] + pmet_HMR_0225 [extracellular] → palmitolate [cytosol]

17547. (No13) (HMR_0225No13)
   4.62963e-05 prot_A6NFH5 [peroxisome] + pmet_HMR_0225 [extracellular] → palmitolate [cytosol]

17548. (No14) (HMR_0225No14)
   4.62963e-05 prot_Q0Z7S8 [peroxisome] + pmet_HMR_0225 [extracellular] → palmitolate [cytosol]

17549. (No1) (HMR_0232No1)
   4.62963e-05 prot_Q9Y2P4 [peroxisome] + pmet_HMR_0232 [extracellular] → 7-palmitoleic acid [cytosol]

17550. (No2) (HMR_0232No2)
   4.62963e-05 prot_P05413 [peroxisome] + pmet_HMR_0232 [extracellular] → 7-palmitoleic acid [cytosol]

17551. (No3) (HMR_0232No3)
   4.62963e-05 prot_Q6PCB7 [peroxisome] + pmet_HMR_0232 [extracellular] → 7-palmitoleic acid [cytosol]

17552. (No4) (HMR_0232No4)
   4.62963e-05 prot_P16671 [peroxisome] + pmet_HMR_0232 [extracellular] → 7-palmitoleic acid [cytosol]

17553. (No5) (HMR_0232No5)
   4.62963e-05 prot_Q5K4L6 [peroxisome] + pmet_HMR_0232 [extracellular] → 7-palmitoleic acid [cytosol]

17554. (No6) (HMR_0232No6)
   4.62963e-05 prot_P12104 [peroxisome] + pmet_HMR_0232 [extracellular] → 7-palmitoleic acid [cytosol]

17555. (No7) (HMR_0232No7)
   4.62963e-05 prot_P07148 [peroxisome] + pmet_HMR_0232 [extracellular] → 7-palmitoleic acid [cytosol]

17556. (No8) (HMR_0232No8)
   4.62963e-05 prot_O15540 [peroxisome] + pmet_HMR_0232 [extracellular] → 7-palmitoleic acid [cytosol]

17557. (No9) (HMR_0232No9)
   4.62963e-05 prot_Q01469 [peroxisome] + pmet_HMR_0232 [extracellular] → 7-palmitoleic acid [cytosol]

17558. (No10) (HMR_0232No10)
   4.62963e-05 prot_Q6P1M0 [peroxisome] + pmet_HMR_0232 [extracellular] → 7-palmitoleic acid [cytosol]

17559. (No11) (HMR_0232No11)
   4.62963e-05 prot_P51161 [peroxisome] + pmet_HMR_0232 [extracellular] → 7-palmitoleic acid [cytosol]

17560. (No12) (HMR_0232No12)
   4.62963e-05 prot_P15090 [peroxisome] + pmet_HMR_0232 [extracellular] → 7-palmitoleic acid [cytosol]

17561. (No13) (HMR_0232No13)
   4.62963e-05 prot_A6NFH5 [peroxisome] + pmet_HMR_0232 [extracellular] → 7-palmitoleic acid [cytosol]

17562. (No14) (HMR_0232No14)
   4.62963e-05 prot_Q0Z7S8 [peroxisome] + pmet_HMR_0232 [extracellular] → 7-palmitoleic acid [cytosol]

17563. (No1) (HMR_0236No1)
   4.62963e-05 prot_Q9Y2P4 [peroxisome] + pmet_HMR_0236 [extracellular] → margaric acid [cytosol]

17564. (No2) (HMR_0236No2)
   4.62963e-05 prot_P05413 [peroxisome] + pmet_HMR_0236 [extracellular] → margaric acid [cytosol]

17565. (No3) (HMR_0236No3)
   4.62963e-05 prot_Q6PCB7 [peroxisome] + pmet_HMR_0236 [extracellular] → margaric acid [cytosol]

17566. (No4) (HMR_0236No4)
   4.62963e-05 prot_P16671 [peroxisome] + pmet_HMR_0236 [extracellular] → margaric acid [cytosol]

17567. (No5) (HMR_0236No5)
   4.62963e-05 prot_Q5K4L6 [peroxisome] + pmet_HMR_0236 [extracellular] → margaric acid [cytosol]

17568. (No6) (HMR_0236No6)
   4.62963e-05 prot_P12104 [peroxisome] + pmet_HMR_0236 [extracellular] → margaric acid [cytosol]

17569. (No7) (HMR_0236No7)
   4.62963e-05 prot_P07148 [peroxisome] + pmet_HMR_0236 [extracellular] → margaric acid [cytosol]

17570. (No8) (HMR_0236No8)
   4.62963e-05 prot_O15540 [peroxisome] + pmet_HMR_0236 [extracellular] → margaric acid [cytosol]

17571. (No9) (HMR_0236No9)
   4.62963e-05 prot_Q01469 [peroxisome] + pmet_HMR_0236 [extracellular] → margaric acid [cytosol]

17572. (No10) (HMR_0236No10)
   4.62963e-05 prot_Q6P1M0 [peroxisome] + pmet_HMR_0236 [extracellular] → margaric acid [cytosol]

17573. (No11) (HMR_0236No11)
   4.62963e-05 prot_P51161 [peroxisome] + pmet_HMR_0236 [extracellular] → margaric acid [cytosol]

17574. (No12) (HMR_0236No12)
   4.62963e-05 prot_P15090 [peroxisome] + pmet_HMR_0236 [extracellular] → margaric acid [cytosol]

17575. (No13) (HMR_0236No13)
   4.62963e-05 prot_A6NFH5 [peroxisome] + pmet_HMR_0236 [extracellular] → margaric acid [cytosol]

17576. (No14) (HMR_0236No14)
   4.62963e-05 prot_Q0Z7S8 [peroxisome] + pmet_HMR_0236 [extracellular] → margaric acid [cytosol]

17577. (No1) (HMR_0240No1)
   4.62963e-05 prot_Q9Y2P4 [peroxisome] + pmet_HMR_0240 [extracellular] → (10Z)-heptadecenoic acid [cytosol]

17578. (No2) (HMR_0240No2)
   4.62963e-05 prot_P05413 [peroxisome] + pmet_HMR_0240 [extracellular] → (10Z)-heptadecenoic acid [cytosol]

17579. (No3) (HMR_0240No3)
   4.62963e-05 prot_Q6PCB7 [peroxisome] + pmet_HMR_0240 [extracellular] → (10Z)-heptadecenoic acid [cytosol]

17580. (No4) (HMR_0240No4)
   4.62963e-05 prot_P16671 [peroxisome] + pmet_HMR_0240 [extracellular] → (10Z)-heptadecenoic acid [cytosol]

17581. (No5) (HMR_0240No5)
   4.62963e-05 prot_Q5K4L6 [peroxisome] + pmet_HMR_0240 [extracellular] → (10Z)-heptadecenoic acid [cytosol]

17582. (No6) (HMR_0240No6)
   4.62963e-05 prot_P12104 [peroxisome] + pmet_HMR_0240 [extracellular] → (10Z)-heptadecenoic acid [cytosol]

17583. (No7) (HMR_0240No7)
   4.62963e-05 prot_P07148 [peroxisome] + pmet_HMR_0240 [extracellular] → (10Z)-heptadecenoic acid [cytosol]

17584. (No8) (HMR_0240No8)
   4.62963e-05 prot_O15540 [peroxisome] + pmet_HMR_0240 [extracellular] → (10Z)-heptadecenoic acid [cytosol]

17585. (No9) (HMR_0240No9)
   4.62963e-05 prot_Q01469 [peroxisome] + pmet_HMR_0240 [extracellular] → (10Z)-heptadecenoic acid [cytosol]

17586. (No10) (HMR_0240No10)
   4.62963e-05 prot_Q6P1M0 [peroxisome] + pmet_HMR_0240 [extracellular] → (10Z)-heptadecenoic acid [cytosol]

17587. (No11) (HMR_0240No11)
   4.62963e-05 prot_P51161 [peroxisome] + pmet_HMR_0240 [extracellular] → (10Z)-heptadecenoic acid [cytosol]

17588. (No12) (HMR_0240No12)
   4.62963e-05 prot_P15090 [peroxisome] + pmet_HMR_0240 [extracellular] → (10Z)-heptadecenoic acid [cytosol]

17589. (No13) (HMR_0240No13)
   4.62963e-05 prot_A6NFH5 [peroxisome] + pmet_HMR_0240 [extracellular] → (10Z)-heptadecenoic acid [cytosol]

17590. (No14) (HMR_0240No14)
   4.62963e-05 prot_Q0Z7S8 [peroxisome] + pmet_HMR_0240 [extracellular] → (10Z)-heptadecenoic acid [cytosol]

17591. (No1) (HMR_0244No1)
   4.62963e-05 prot_Q9Y2P4 [peroxisome] + pmet_HMR_0244 [extracellular] → 9-heptadecylenic acid [cytosol]

17592. (No2) (HMR_0244No2)
   4.62963e-05 prot_P05413 [peroxisome] + pmet_HMR_0244 [extracellular] → 9-heptadecylenic acid [cytosol]

17593. (No3) (HMR_0244No3)
   4.62963e-05 prot_Q6PCB7 [peroxisome] + pmet_HMR_0244 [extracellular] → 9-heptadecylenic acid [cytosol]

17594. (No4) (HMR_0244No4)
   4.62963e-05 prot_P16671 [peroxisome] + pmet_HMR_0244 [extracellular] → 9-heptadecylenic acid [cytosol]

17595. (No5) (HMR_0244No5)
   4.62963e-05 prot_Q5K4L6 [peroxisome] + pmet_HMR_0244 [extracellular] → 9-heptadecylenic acid [cytosol]

17596. (No6) (HMR_0244No6)
   4.62963e-05 prot_P12104 [peroxisome] + pmet_HMR_0244 [extracellular] → 9-heptadecylenic acid [cytosol]

17597. (No7) (HMR_0244No7)
   4.62963e-05 prot_P07148 [peroxisome] + pmet_HMR_0244 [extracellular] → 9-heptadecylenic acid [cytosol]

17598. (No8) (HMR_0244No8)
   4.62963e-05 prot_O15540 [peroxisome] + pmet_HMR_0244 [extracellular] → 9-heptadecylenic acid [cytosol]

17599. (No9) (HMR_0244No9)
   4.62963e-05 prot_Q01469 [peroxisome] + pmet_HMR_0244 [extracellular] → 9-heptadecylenic acid [cytosol]

17600. (No10) (HMR_0244No10)
   4.62963e-05 prot_Q6P1M0 [peroxisome] + pmet_HMR_0244 [extracellular] → 9-heptadecylenic acid [cytosol]

17601. (No11) (HMR_0244No11)
   4.62963e-05 prot_P51161 [peroxisome] + pmet_HMR_0244 [extracellular] → 9-heptadecylenic acid [cytosol]

17602. (No12) (HMR_0244No12)
   4.62963e-05 prot_P15090 [peroxisome] + pmet_HMR_0244 [extracellular] → 9-heptadecylenic acid [cytosol]

17603. (No13) (HMR_0244No13)
   4.62963e-05 prot_A6NFH5 [peroxisome] + pmet_HMR_0244 [extracellular] → 9-heptadecylenic acid [cytosol]

17604. (No14) (HMR_0244No14)
   4.62963e-05 prot_Q0Z7S8 [peroxisome] + pmet_HMR_0244 [extracellular] → 9-heptadecylenic acid [cytosol]

17605. (No1) (HMR_0248No1)
   0.00448029 prot_Q9Y2P4 [peroxisome] + pmet_HMR_0248 [extracellular] → stearate [cytosol]

17606. (No2) (HMR_0248No2)
   0.00448029 prot_P05413 [peroxisome] + pmet_HMR_0248 [extracellular] → stearate [cytosol]

17607. (No3) (HMR_0248No3)
   0.00448029 prot_Q6PCB7 [peroxisome] + pmet_HMR_0248 [extracellular] → stearate [cytosol]

17608. (No4) (HMR_0248No4)
   0.00448029 prot_P16671 [peroxisome] + pmet_HMR_0248 [extracellular] → stearate [cytosol]

17609. (No5) (HMR_0248No5)
   0.00448029 prot_Q5K4L6 [peroxisome] + pmet_HMR_0248 [extracellular] → stearate [cytosol]

17610. (No6) (HMR_0248No6)
   0.00448029 prot_P12104 [peroxisome] + pmet_HMR_0248 [extracellular] → stearate [cytosol]

17611. (No7) (HMR_0248No7)
   0.00448029 prot_P07148 [peroxisome] + pmet_HMR_0248 [extracellular] → stearate [cytosol]

17612. (No8) (HMR_0248No8)
   0.00448029 prot_O15540 [peroxisome] + pmet_HMR_0248 [extracellular] → stearate [cytosol]

17613. (No9) (HMR_0248No9)
   0.00448029 prot_Q01469 [peroxisome] + pmet_HMR_0248 [extracellular] → stearate [cytosol]

17614. (No10) (HMR_0248No10)
   0.00448029 prot_Q6P1M0 [peroxisome] + pmet_HMR_0248 [extracellular] → stearate [cytosol]

17615. (No11) (HMR_0248No11)
   0.00448029 prot_P51161 [peroxisome] + pmet_HMR_0248 [extracellular] → stearate [cytosol]

17616. (No12) (HMR_0248No12)
   0.00448029 prot_P15090 [peroxisome] + pmet_HMR_0248 [extracellular] → stearate [cytosol]

17617. (No13) (HMR_0248No13)
   0.00448029 prot_A6NFH5 [peroxisome] + pmet_HMR_0248 [extracellular] → stearate [cytosol]

17618. (No14) (HMR_0248No14)
   0.00448029 prot_Q0Z7S8 [peroxisome] + pmet_HMR_0248 [extracellular] → stearate [cytosol]

17619. (No1) (HMR_0254No1)
   4.62963e-05 prot_Q9Y2P4 [peroxisome] + pmet_HMR_0254 [extracellular] → (13Z)-octadecenoic acid [cytosol]

17620. (No2) (HMR_0254No2)
   4.62963e-05 prot_P05413 [peroxisome] + pmet_HMR_0254 [extracellular] → (13Z)-octadecenoic acid [cytosol]

17621. (No3) (HMR_0254No3)
   4.62963e-05 prot_Q6PCB7 [peroxisome] + pmet_HMR_0254 [extracellular] → (13Z)-octadecenoic acid [cytosol]

17622. (No4) (HMR_0254No4)
   4.62963e-05 prot_P16671 [peroxisome] + pmet_HMR_0254 [extracellular] → (13Z)-octadecenoic acid [cytosol]

17623. (No5) (HMR_0254No5)
   4.62963e-05 prot_Q5K4L6 [peroxisome] + pmet_HMR_0254 [extracellular] → (13Z)-octadecenoic acid [cytosol]

17624. (No6) (HMR_0254No6)
   4.62963e-05 prot_P12104 [peroxisome] + pmet_HMR_0254 [extracellular] → (13Z)-octadecenoic acid [cytosol]

17625. (No7) (HMR_0254No7)
   4.62963e-05 prot_P07148 [peroxisome] + pmet_HMR_0254 [extracellular] → (13Z)-octadecenoic acid [cytosol]

17626. (No8) (HMR_0254No8)
   4.62963e-05 prot_O15540 [peroxisome] + pmet_HMR_0254 [extracellular] → (13Z)-octadecenoic acid [cytosol]

17627. (No9) (HMR_0254No9)
   4.62963e-05 prot_Q01469 [peroxisome] + pmet_HMR_0254 [extracellular] → (13Z)-octadecenoic acid [cytosol]

17628. (No10) (HMR_0254No10)
   4.62963e-05 prot_Q6P1M0 [peroxisome] + pmet_HMR_0254 [extracellular] → (13Z)-octadecenoic acid [cytosol]

17629. (No11) (HMR_0254No11)
   4.62963e-05 prot_P51161 [peroxisome] + pmet_HMR_0254 [extracellular] → (13Z)-octadecenoic acid [cytosol]

17630. (No12) (HMR_0254No12)
   4.62963e-05 prot_P15090 [peroxisome] + pmet_HMR_0254 [extracellular] → (13Z)-octadecenoic acid [cytosol]

17631. (No13) (HMR_0254No13)
   4.62963e-05 prot_A6NFH5 [peroxisome] + pmet_HMR_0254 [extracellular] → (13Z)-octadecenoic acid [cytosol]

17632. (No14) (HMR_0254No14)
   4.62963e-05 prot_Q0Z7S8 [peroxisome] + pmet_HMR_0254 [extracellular] → (13Z)-octadecenoic acid [cytosol]

17633. (No1) (HMR_0258No1)
   4.62963e-05 prot_Q9Y2P4 [peroxisome] + pmet_HMR_0258 [extracellular] → cis-vaccenic acid [cytosol]

17634. (No2) (HMR_0258No2)
   4.62963e-05 prot_P05413 [peroxisome] + pmet_HMR_0258 [extracellular] → cis-vaccenic acid [cytosol]

17635. (No3) (HMR_0258No3)
   4.62963e-05 prot_Q6PCB7 [peroxisome] + pmet_HMR_0258 [extracellular] → cis-vaccenic acid [cytosol]

17636. (No4) (HMR_0258No4)
   4.62963e-05 prot_P16671 [peroxisome] + pmet_HMR_0258 [extracellular] → cis-vaccenic acid [cytosol]

17637. (No5) (HMR_0258No5)
   4.62963e-05 prot_Q5K4L6 [peroxisome] + pmet_HMR_0258 [extracellular] → cis-vaccenic acid [cytosol]

17638. (No6) (HMR_0258No6)
   4.62963e-05 prot_P12104 [peroxisome] + pmet_HMR_0258 [extracellular] → cis-vaccenic acid [cytosol]

17639. (No7) (HMR_0258No7)
   4.62963e-05 prot_P07148 [peroxisome] + pmet_HMR_0258 [extracellular] → cis-vaccenic acid [cytosol]

17640. (No8) (HMR_0258No8)
   4.62963e-05 prot_O15540 [peroxisome] + pmet_HMR_0258 [extracellular] → cis-vaccenic acid [cytosol]

17641. (No9) (HMR_0258No9)
   4.62963e-05 prot_Q01469 [peroxisome] + pmet_HMR_0258 [extracellular] → cis-vaccenic acid [cytosol]

17642. (No10) (HMR_0258No10)
   4.62963e-05 prot_Q6P1M0 [peroxisome] + pmet_HMR_0258 [extracellular] → cis-vaccenic acid [cytosol]

17643. (No11) (HMR_0258No11)
   4.62963e-05 prot_P51161 [peroxisome] + pmet_HMR_0258 [extracellular] → cis-vaccenic acid [cytosol]

17644. (No12) (HMR_0258No12)
   4.62963e-05 prot_P15090 [peroxisome] + pmet_HMR_0258 [extracellular] → cis-vaccenic acid [cytosol]

17645. (No13) (HMR_0258No13)
   4.62963e-05 prot_A6NFH5 [peroxisome] + pmet_HMR_0258 [extracellular] → cis-vaccenic acid [cytosol]

17646. (No14) (HMR_0258No14)
   4.62963e-05 prot_Q0Z7S8 [peroxisome] + pmet_HMR_0258 [extracellular] → cis-vaccenic acid [cytosol]

17647. (No1) (HMR_0262No1)
   4.62963e-05 prot_Q9Y2P4 [peroxisome] + pmet_HMR_0262 [extracellular] → oleate [cytosol]

17648. (No2) (HMR_0262No2)
   4.62963e-05 prot_P05413 [peroxisome] + pmet_HMR_0262 [extracellular] → oleate [cytosol]

17649. (No3) (HMR_0262No3)
   4.62963e-05 prot_Q6PCB7 [peroxisome] + pmet_HMR_0262 [extracellular] → oleate [cytosol]

17650. (No4) (HMR_0262No4)
   4.62963e-05 prot_P16671 [peroxisome] + pmet_HMR_0262 [extracellular] → oleate [cytosol]

17651. (No5) (HMR_0262No5)
   4.62963e-05 prot_Q5K4L6 [peroxisome] + pmet_HMR_0262 [extracellular] → oleate [cytosol]

17652. (No6) (HMR_0262No6)
   4.62963e-05 prot_P12104 [peroxisome] + pmet_HMR_0262 [extracellular] → oleate [cytosol]

17653. (No7) (HMR_0262No7)
   4.62963e-05 prot_P07148 [peroxisome] + pmet_HMR_0262 [extracellular] → oleate [cytosol]

17654. (No8) (HMR_0262No8)
   4.62963e-05 prot_O15540 [peroxisome] + pmet_HMR_0262 [extracellular] → oleate [cytosol]

17655. (No9) (HMR_0262No9)
   4.62963e-05 prot_Q01469 [peroxisome] + pmet_HMR_0262 [extracellular] → oleate [cytosol]

17656. (No10) (HMR_0262No10)
   4.62963e-05 prot_Q6P1M0 [peroxisome] + pmet_HMR_0262 [extracellular] → oleate [cytosol]

17657. (No11) (HMR_0262No11)
   4.62963e-05 prot_P51161 [peroxisome] + pmet_HMR_0262 [extracellular] → oleate [cytosol]

17658. (No12) (HMR_0262No12)
   4.62963e-05 prot_P15090 [peroxisome] + pmet_HMR_0262 [extracellular] → oleate [cytosol]

17659. (No13) (HMR_0262No13)
   4.62963e-05 prot_A6NFH5 [peroxisome] + pmet_HMR_0262 [extracellular] → oleate [cytosol]

17660. (No14) (HMR_0262No14)
   4.62963e-05 prot_Q0Z7S8 [peroxisome] + pmet_HMR_0262 [extracellular] → oleate [cytosol]

17661. (No1) (HMR_0266No1)
   4.62963e-05 prot_Q9Y2P4 [peroxisome] + pmet_HMR_0266 [extracellular] → elaidate [cytosol]

17662. (No2) (HMR_0266No2)
   4.62963e-05 prot_P05413 [peroxisome] + pmet_HMR_0266 [extracellular] → elaidate [cytosol]

17663. (No3) (HMR_0266No3)
   4.62963e-05 prot_Q6PCB7 [peroxisome] + pmet_HMR_0266 [extracellular] → elaidate [cytosol]

17664. (No4) (HMR_0266No4)
   4.62963e-05 prot_P16671 [peroxisome] + pmet_HMR_0266 [extracellular] → elaidate [cytosol]

17665. (No5) (HMR_0266No5)
   4.62963e-05 prot_Q5K4L6 [peroxisome] + pmet_HMR_0266 [extracellular] → elaidate [cytosol]

17666. (No6) (HMR_0266No6)
   4.62963e-05 prot_P12104 [peroxisome] + pmet_HMR_0266 [extracellular] → elaidate [cytosol]

17667. (No7) (HMR_0266No7)
   4.62963e-05 prot_P07148 [peroxisome] + pmet_HMR_0266 [extracellular] → elaidate [cytosol]

17668. (No8) (HMR_0266No8)
   4.62963e-05 prot_O15540 [peroxisome] + pmet_HMR_0266 [extracellular] → elaidate [cytosol]

17669. (No9) (HMR_0266No9)
   4.62963e-05 prot_Q01469 [peroxisome] + pmet_HMR_0266 [extracellular] → elaidate [cytosol]

17670. (No10) (HMR_0266No10)
   4.62963e-05 prot_Q6P1M0 [peroxisome] + pmet_HMR_0266 [extracellular] → elaidate [cytosol]